One subsystem of 163665.0 (lanl/friendlyNets), a genome-scale metabolic model of Dysgonomonas mossii: 10 reactions and 5 genes.
The model file names no subsystems; reactions are grouped by the subsystem or pathway that their identifiers have in BiGG, VMH, KEGG or MetaCyc, so a group may be only a fragment of its pathway.

1. D-ribulose 5-phosphate formate-lyase (L-3,4-dihydroxybutan-2-one 4-phosphate-forming), EC 4.1.99.12
   D-Ribulose5-phosphate => Formate + 3-4-dihydroxy-2-butanone4-phosphate + H+  (cytosol)
   Genes: MBN9303187.1

2. 5-amino-6-(D-ribitylamino)uracil butanedionetransferase, EC 2.5.1.78
   4--1-D-Ribitylamino-5-aminouracil + 3-4-dihydroxy-2-butanone4-phosphate => 6-7-Dimethyl-8--1-D-ribityllumazine + 2 H2O + Phosphate + H+  (cytosol)
   Genes: MBN9302266.1

3. 6,7-Dimethyl-8-(1-D-ribityl)lumazine:6,7-dimethyl-8-(1-D-ribityl)lumazine 2,3-butanediyltransferase, EC 2.5.1.9
   H+ + 2 6-7-Dimethyl-8--1-D-ribityllumazine => Riboflavin + 4--1-D-Ribitylamino-5-aminouracil  (cytosol)
   Genes: MBN9303273.1

4. ATP:riboflavin 5'-phosphotransferase, EC 2.7.1.26
   Riboflavin + ATP => FMN + ADP + H+  (cytosol)
   Genes: MBN9301355.1

5. ATP:FMN adenylyltransferase, EC 2.7.7.2
   ATP + FMN => PPi + FAD  (cytosol)
   Genes: MBN9301355.1

6. GTP 7,8-8,9-dihydrolase (diphosphate-forming), EC 3.5.4.25
   3 H2O + GTP => 2,5-Diamino-6-(5'-phosphoribosylamino)-4-pyrimidineone + PPi + Formate + 3 H+  (cytosol)
   Genes: MBN9303187.1

7. 2,5-Diamino-6-hydroxy-4-(5-phosphoribosylamino)-pyrimidine 2-aminohydrolase, EC 3.5.4.26
   H2O + H+ + 2,5-Diamino-6-(5'-phosphoribosylamino)-4-pyrimidineone => 5-Amino-6--5-phosphoribosylaminouracil + NH3  (cytosol)
   Genes: MBN9302256.1

8. 5-amino-6-(5-phosphoribitylamino)uracil:NADP+ 1'-oxidoreductase, EC 1.1.1.193
   5-Amino-6--5-phosphoribitylaminouracil + NADP <=> NADPH + H+ + 5-Amino-6--5-phosphoribosylaminouracil  (cytosol)
   Genes: MBN9302256.1

9. 2,5-diamino-6-(5-phospho-D-ribitylamino)pyrimidin-4(3H)-one:NAD+ 1'-oxidoreductase, EC 1.1.1.302
   NADH + H+ + 2,5-Diamino-6-(5'-phosphoribosylamino)-4-pyrimidineone => NAD + 2,5-diamino-6-ribitylamino-4(3H)-pyrimidinone 5'-phosphate  (cytosol)

10. 2,5-diamino-6-ribitylamino-4(3H)-pyrimidinone 5'-phosphate deaminase, EC 3.5.4.-
   2,5-diamino-6-ribitylamino-4(3H)-pyrimidinone 5'-phosphate + H2O + H+ => NH3 + 5-Amino-6--5-phosphoribitylaminouracil  (cytosol)
   Genes: MBN9302256.1

Subsystem: Riboflavin metabolism